2508949.3 (emmamglass/ProbioticsAndWomensHealth): Tryptophan metabolism
Organism: Candidatus Borkfalkia ceftriaxoniphila
7 reactions and 4 genes.
The model file names no subsystems; reactions are grouped by the subsystem or pathway that their identifiers have in BiGG, VMH, KEGG or MetaCyc, so a group may be only a fragment of its pathway.
Identifiers like capr:EQM14_03370 are KEGG genes, often of other species, which seem to stand in for this genome's matching genes.

1. 5-Hydroxyindoleacetaldehyde:NAD+ oxidoreductase, EC 1.2.1.3
   5-Hydroxyindoleacetaldehyde + H2O + NAD <-> 5-Hydroxyindoleacetate + NADH + 2 H+  (cytosol)
   Genes: capr:EQM14_03370

2. Indole-3-acetaldehyde:NAD+ oxidoreductase, EC 1.2.1.3
   Indoleacetaldehyde + H2O + NAD <-> Indoleacetate + NADH + 2 H+  (cytosol)
   Genes: capr:EQM14_03370

3. 2-Amino-3-carboxymuconate semialdehyde carboxy-lyase, EC 4.1.1.45
   2-Amino-3-carboxymuconate semialdehyde + H+ -> 2-Aminomuconate semialdehyde + CO2  (cytosol)
   Genes: ngl:RG1141_PA10270

4. Arylformamidase, EC 3.5.1.9
   N-Formylkynurenine + H2O <-> L-Kynurenine + Formate + H+  (cytosol)
   Genes: anh:A6F65_01078

5. Aryl-formylamine amidohydrolase, EC 3.5.1.9
   5-Hydroxy-N-formylkynurenine + H2O <-> 5-Hydroxykynurenine + Formate + H+  (cytosol)
   Genes: anh:A6F65_01078

6. N-Formylanthranilate amidohydrolase, EC 3.5.1.9
   Formylanthranilate + H2O <-> Anthranilate + Formate + H+  (cytosol)
   Genes: anh:A6F65_01078

7. Indole Acetamide Hydrolase, EC 3.5.1.4
   Indole-3-acetamide + H2O -> NH3 + Indoleacetate  (cytosol)
   Genes: lagg:B0E33_10030